Organism: Homo sapiens
Category: Metabolic

Summary:
A triglyceride (TG, triacylglycerol, TAG, or triacylglyceride) is an ester derived from glycerol and three fatty acids. Triglycerides are the main constituents of body fat in humans and other animals, as well as vegetable fat. They are also present in the blood to enable the bidirectional transference of adipose fat and blood glucose from the liver, and are a major component of human skin oils. (Wikipedia) De novo biosynthesis of triglycerides is also known as the phosphatidic acid pathway, and it is mainly associated with the liver and adipose tissue. All membrane-localized enzymes are coloured dark green in the image. First, dihydroxyacetone phosphate (or glycerone phosphate) from glycolysis is used by the cytosolic enzyme glycerol-3-phosphate dehydrogenase [NAD(+)] to synthesize sn-glycerol 3-phosphate. Second, the mitochondrial outer membrane enzyme glycerol-3-phosphate acyltransferase esterifies an acyl-group to the sn-1 position of sn-glycerol 3-phosphate to form 1-acyl-sn-glycerol 3-phosphate (lysophosphatidic acid or LPA). The next three steps are localized to the endoplasmic reticulum membrane. The enzyme 1-acyl-sn-glycerol-3-phosphate acyltransferase converts LPA into phosphatidic acid (1,2-diacyl-sn-glycerol 3-phosphate) by esterifying an acyl-group to the sn-2 position of the glycerol backbone. Next, magnesium-dependent phosphatidate phosphatase catalyzes the conversion of phosphatidic acid into diacylglycerol. Last, the enzyme diacylglycerol O-acyltransferase synthesizes triacylglycerol from diacylglycerol and a fatty acyl-CoA.

Steps:
1. NADH + Dihydroxyacetone phosphate + Hydrogen Ion => NAD + Glycerol 3-phosphate; catalyst: Glycerol-3-phosphate dehydrogenase [NAD(+)], cytoplasmic (GPD1)
2. Docosanoyl-CoA + Glycerol 3-phosphate => Coenzyme A + LPA(22:0/0:0); catalyst: Glycerol-3-phosphate acyltransferase 1, mitochondrial (GPAM)
3. Isotetracosanoyl-CoA + LPA(22:0/0:0) => Coenzyme A + PA(22:0/i-24:0); catalyst: 1-acyl-sn-glycerol-3-phosphate acyltransferase alpha (AGPAT1)
4. Water + PA(22:0/i-24:0) => DG(22:0/i-24:0/0:0) + Phosphate; catalyst: Phosphatidate phosphatase LPIN1 (LPIN1)
5. DG(22:0/i-24:0/0:0) + Isodocosanoyl-CoA => Coenzyme A + TG(22:0/i-24:0/i-22:0); catalyst: Diacylglycerol O-acyltransferase 1 (DGAT1)

Linked pathways:
Glycolysis via Dihydroxyacetone phosphate

Proteins:
Glycerol-3-phosphate acyltransferase 1, mitochondrial (GPAM, Q9HCL2); Glycerol-3-phosphate dehydrogenase [NAD(+)], cytoplasmic (GPD1, P21695); 1-acyl-sn-glycerol-3-phosphate acyltransferase alpha (AGPAT1, Q99943); Diacylglycerol O-acyltransferase 1 (DGAT1, O75907); Phosphatidate phosphatase LPIN1 (LPIN1, Q14693)

Metabolites:
Coenzyme A; DG(22:0/i-24:0/0:0); Dihydroxyacetone phosphate; Docosanoyl-CoA; Glycerol 3-phosphate; Hydrogen Ion; Isodocosanoyl-CoA; Isotetracosanoyl-CoA; LPA(22:0/0:0); NAD; NADH; PA(22:0/i-24:0); Phosphate; TG(22:0/i-24:0/i-22:0); Water

References:
PMID 18238778, PMID 21873652, PMID 16214399, PMID 8944226, PMID 24549054, PMID 7772607, PMID 14702039, PMID 17974005

Pathway: De Novo Triacylglycerol Biosynthesis TG(22:0/i-24:0/i-22:0) (SMP0036825, PW037727)